# Cardiolipin Biosynthesis CL(11:0/14:0/17:0/i-22:0) (SMP0608806)

Organism: Rattus norvegicus
Category: Metabolite Pathway / Metabolic
Propagated by homology from SMP0184025

## Description
Cardiolipin (CL) is an important component of the inner mitochondrial membrane where it constitutes about 20% of the total lipid composition. It is essential for the optimal function of numerous enzymes that are involved in mitochondrial energy metabolism (Wikipedia). Cardiolipin biosynthesis occurs mainly in the mitochondria, but there also exists an alternative synthesis route for CDP-diacylglycerol that takes place in the endoplasmic reticulum. This second route may supplement this pathway. All membrane-localized enzymes are coloured dark green in the image. First, dihydroxyacetone phosphate (or glycerone phosphate) from glycolysis is used by the cytosolic enzyme glycerol-3-phosphate dehydrogenase [NAD(+)] to synthesize sn-glycerol 3-phosphate. Second, the mitochondrial outer membrane enzyme glycerol-3-phosphate acyltransferase esterifies an acyl-group to the sn-1 position of sn-glycerol 3-phosphate to form 1-acyl-sn-glycerol 3-phosphate (lysophosphatidic acid or LPA). Third, the enzyme 1-acyl-sn-glycerol-3-phosphate acyltransferase converts LPA into phosphatidic acid (PA or 1,2-diacyl-sn-glycerol 3-phosphate) by esterifying an acyl-group to the sn-2 position of the glycerol backbone. PA is then transferred to the inner mitochondrial membrane to continue cardiolipin synthesis. Fourth, magnesium-dependent phosphatidate cytidylyltransferase catalyzes the conversion of PA into CDP-diacylglycerol. Fifth, CDP-diacylglycerol--glycerol-3-phosphate 3-phosphatidyltransferase synthesizes phosphatidylglycerophosphate (PGP). Sixth, phosphatidylglycerophosphatase and protein-tyrosine phosphatase dephosphorylates PGP to form phosphatidylglycerol (PG). Last, cardiolipin synthase catalyzes the synthesis of cardiolipin by transferring a phosphatidyl group from a second CDP-diacylglycerol to PG. It requires a divalent metal cation cofactor.

## References
PMID 15057822, PMID 22673903, PMID 15489334, PMID 15632090